262 (emmaatlls/git_repository_emma): Xenobiotic tolerance
Organism: an organism or community that the file does not name
11 reactions and 6 genes.
The model file names no subsystems; reactions are grouped by the subsystem or pathway that their identifiers have in BiGG, VMH, KEGG or MetaCyc, so a group may be only a fragment of its pathway.

- H+ + 2 NADPH + 2 4 6 Trinitrotoluene -> 4 Hydroxylamino 2 6 dinitrotoluene + H2O + 2 NADP+ in the cytosol. TNT nitroreductase 4 Hydroxylamino 2 6 dinitrotoluene, encoded by HEJEAJ_01452 or HEJEAJ_02187 or HEJEAJ_02864.
- 4 Hydroxylamino 2 6 dinitrotoluene + 2 4 6 trinitrotoluene Meisenheimer dihydride complex -> N N bis 3 5 dinitrotolyl amine + H2O + Nitrite in the cytosol. 2 4 6 dinitrotoluene meisenheimer dihydrideTNT derived hydroxylamines condensation, spontaneous (no gene).
- N N bis 3 5 dinitrotolyl amine [cytosol] + H+ [periplasm] -> N N bis 3 5 dinitrotolyl amine [extracellular space] + H+ [cytosol]. N N bis 3 5 dinitrotolyl  amine extrusion pump, encoded by HEJEAJ_02744 and HEJEAJ_02745 and HEJEAJ_02747.
- H+ + 2 NADH + 2 4 6 Trinitrotoluene -> 4 Hydroxylamino 2 6 dinitrotoluene + H2O + 2 NAD+ in the cytosol. TNT nitroreductase 4 Hydroxylamino 2 6 dinitrotoluene, encoded by HEJEAJ_02187.
- H+ + 2 NADPH + 2 4 6 Trinitrotoluene -> 2 Hydroxylamino 4 6 dinitrotoluene + H2O + 2 NADP+ in the cytosol. TNT nitroreductase 2 Hydroxylamino 4 6 dinitrotoluene, encoded by HEJEAJ_01452 or HEJEAJ_02187 or HEJEAJ_02864.
- 2 Hydroxylamino 4 6 dinitrotoluene + 2 4 6 trinitrotoluene Meisenheimer dihydride complex -> N 2 methyl 3 5 dinitrophenyl 4 methyl 3 5 dinitroaniline + H2O + Nitrite in the cytosol. 2 4 6 dinitrotoluene meisenheimer dihydrideTNT derived hydroxylamines condensation, spontaneous (no gene).
- N 2 methyl 3 5 dinitrophenyl 4 methyl 3 5 dinitroaniline [cytosol] + H+ [periplasm] -> N 2 methyl 3 5 dinitrophenyl 4 methyl 3 5 dinitroaniline [extracellular space] + H+ [cytosol]. N  2 methyl 3 5 dinitrophenyl  4 methyl 3 5 dinitroaniline extrusion pump, encoded by HEJEAJ_02744 and HEJEAJ_02745 and HEJEAJ_02747.
- H+ + 2 NADH + 2 4 6 Trinitrotoluene -> 2 Hydroxylamino 4 6 dinitrotoluene + H2O + 2 NAD+ in the cytosol. TNT nitroreductase 2 Hydroxylamino 4 6 dinitrotoluene, encoded by HEJEAJ_02187.
- H+ + NADPH + 2 2 4 6 Trinitrotoluene -> NADP+ + 2 2 4 6 Trinitrotoluene Meisenheimer monohydride complex in the cytosol. TNT nitroreductase Meisenheimer monohydride complex forming, encoded by HEJEAJ_01452.
- H+ + NADPH + 2 2 4 6 Trinitrotoluene Meisenheimer monohydride complex -> NADP+ + 2 2 4 6 trinitrotoluene Meisenheimer dihydride complex in the cytosol. TNT nitroreductase Meisenheimer dihydride complex forming, encoded by HEJEAJ_01452.
- H+ [periplasm] + 2 4 6 Trinitrotoluene [cytosol] -> H+ [cytosol] + 2 4 6 Trinitrotoluene [extracellular space]. 2 4 6 trinitrotoluene extrusion pump, encoded by HEJEAJ_02744 and HEJEAJ_02745 and HEJEAJ_02747.